De Novo Triacylglycerol Biosynthesis TG(22:5(7Z,10Z,13Z,16Z,19Z)/24:1(15Z)/24:1(15Z)) (SMP0092414, PW093435)

Organism: Rattus norvegicus
Category: Metabolic

Description:
A triglyceride (TG, triacylglycerol, TAG, or triacylglyceride) is an ester derived from glycerol and three fatty acids. Triglycerides are the main constituents of body fat in humans and other animals, as well as vegetable fat. They are also present in the blood to enable the bidirectional transference of adipose fat and blood glucose from the liver, and are a major component of human skin oils (Wikipedia). De novo biosynthesis of triglycerides is also known as the phosphatidic acid pathway, and it is mainly associated with the liver and adipose tissue. All membrane-localized enzymes are coloured dark green in the image. First, dihydroxyacetone phosphate (or glycerone phosphate) from glycolysis is used by the cytosolic enzyme glycerol-3-phosphate dehydrogenase [NAD(+)] to synthesize sn-glycerol 3-phosphate. Second, the mitochondrial outer membrane enzyme glycerol-3-phosphate acyltransferase esterifies an acyl-group to the sn-1 position of sn-glycerol 3-phosphate to form 1-acyl-sn-glycerol 3-phosphate (lysophosphatidic acid or LPA). The next three steps are localized to the endoplasmic reticulum membrane. The enzyme 1-acyl-sn-glycerol-3-phosphate acyltransferase converts LPA into phosphatidic acid (1,2-diacyl-sn-glycerol 3-phosphate) by esterifying an acyl-group to the sn-2 position of the glycerol backbone. Next, magnesium-dependent phosphatidate phosphatase catalyzes the conversion of phosphatidic acid into diacylglycerol. Last, the enzyme diacylglycerol O-acyltransferase synthesizes triacylglycerol from diacylglycerol and a fatty acyl-CoA.

Reactions:
1. NADH + Dihydroxyacetone phosphate + Hydrogen Ion => NAD + Glycerol 3-phosphate; catalysed by Glycerol-3-phosphate dehydrogenase [NAD(+)], cytoplasmic (Gpd1l)
2. Clupanodonoyl-CoA + Glycerol 3-phosphate => Coenzyme A + LPA(22:5(7Z,10Z,13Z,16Z,19Z)/0:0); catalysed by Glycerol-3-phosphate acyltransferase 2, mitochondrial (Gpat2)
3. Transport: LPA(22:5(7Z,10Z,13Z,16Z,19Z)/0:0) [Mitochondrial Outer Membrane] => LPA(22:5(7Z,10Z,13Z,16Z,19Z)/0:0) [Endoplasmic Reticulum Membrane]
4. Nervonoyl-CoA + LPA(22:5(7Z,10Z,13Z,16Z,19Z)/0:0) => Coenzyme A + PA(22:5(7Z,10Z,13Z,16Z,19Z)/24:1(15Z)); catalysed by 1-acylglycerol-3-phosphate O-acyltransferase 1
5. Water + PA(22:5(7Z,10Z,13Z,16Z,19Z)/24:1(15Z)) => Phosphate + DG(22:5(7Z,10Z,13Z,16Z,19Z)/24:1(15Z)/0:0); catalysed by Lipin 2
6. Nervonoyl-CoA + DG(22:5(7Z,10Z,13Z,16Z,19Z)/24:1(15Z)/0:0) => Coenzyme A + TG(22:5(7Z,10Z,13Z,16Z,19Z)/24:1(15Z)/24:1(15Z)); catalysed by Diacylglycerol O-acyltransferase (Dgat1)

Linked pathways:
Glycolysis via Dihydroxyacetone phosphate

Proteins:
Glycerol-3-phosphate dehydrogenase [NAD(+)] (Gpd1l, D3ZAP9); Glycerol-3-phosphate acyltransferase 2, mitochondrial (Gpat2, D3ZI76); 1-acylglycerol-3-phosphate O-acyltransferase 1; Lipin 2; Diacylglycerol O-acyltransferase 1 (Dgat1, Q9ERM3)

Metabolites:
Clupanodonoyl-CoA; Coenzyme A; DG(22:5(7Z,10Z,13Z,16Z,19Z)/24:1(15Z)/0:0); Dihydroxyacetone phosphate; Glycerol 3-phosphate; Hydrogen Ion; LPA(22:5(7Z,10Z,13Z,16Z,19Z)/0:0); NAD; NADH; Nervonoyl-CoA; PA(22:5(7Z,10Z,13Z,16Z,19Z)/24:1(15Z)); Phosphate; TG(22:5(7Z,10Z,13Z,16Z,19Z)/24:1(15Z)/24:1(15Z)); Water